Cardiolipin Biosynthesis CL(18:0/20:2(11Z,14Z)/18:2(9Z,12Z)/18:4(6Z,9Z,12Z,15Z)) (SMP0650964)

Organism: Rattus norvegicus
Category: Metabolite Pathway / Metabolic
Propagated by homology from SMP0213057

Summary:
Cardiolipin (CL) is an important component of the inner mitochondrial membrane where it constitutes about 20% of the total lipid composition. It is essential for the optimal function of numerous enzymes that are involved in mitochondrial energy metabolism (Wikipedia). Cardiolipin biosynthesis occurs mainly in the mitochondria, but there also exists an alternative synthesis route for CDP-diacylglycerol that takes place in the endoplasmic reticulum. This second route may supplement this pathway. All membrane-localized enzymes are coloured dark green in the image. First, dihydroxyacetone phosphate (or glycerone phosphate) from glycolysis is used by the cytosolic enzyme glycerol-3-phosphate dehydrogenase [NAD(+)] to synthesize sn-glycerol 3-phosphate. Second, the mitochondrial outer membrane enzyme glycerol-3-phosphate acyltransferase esterifies an acyl-group to the sn-1 position of sn-glycerol 3-phosphate to form 1-acyl-sn-glycerol 3-phosphate (lysophosphatidic acid or LPA). Third, the enzyme 1-acyl-sn-glycerol-3-phosphate acyltransferase converts LPA into phosphatidic acid (PA or 1,2-diacyl-sn-glycerol 3-phosphate) by esterifying an acyl-group to the sn-2 position of the glycerol backbone. PA is then transferred to the inner mitochondrial membrane to continue cardiolipin synthesis. Fourth, magnesium-dependent phosphatidate cytidylyltransferase catalyzes the conversion of PA into CDP-diacylglycerol. Fifth, CDP-diacylglycerol--glycerol-3-phosphate 3-phosphatidyltransferase synthesizes phosphatidylglycerophosphate (PGP). Sixth, phosphatidylglycerophosphatase and protein-tyrosine phosphatase dephosphorylates PGP to form phosphatidylglycerol (PG). Last, cardiolipin synthase catalyzes the synthesis of cardiolipin by transferring a phosphatidyl group from a second CDP-diacylglycerol to PG. It requires a divalent metal cation cofactor.

References:
PMID 15057822, PMID 22673903, PMID 15489334, PMID 15632090